AGORA2 Klebsiella pneumoniae UHKPC04: Purine synthesis
Organism: Klebsiella pneumoniae UHKPC04
13 reactions and 14 genes.
Reactions are grouped by the subsystem they have in other AGORA2 strains.

1. adenylsuccinate lyase, EC 4.3.2.2
   N6-(1,2-Dicarboxyethyl)-AMP <-> AMP + Fumarate  (cytoplasm)
   Genes: HK33_RS20910 or WP_004150804.1 or HK33_RS20910 or WP_004150804.1
   Rhea 16856; KEGG R01083; MetaNetX MNXR95493

2. adenylosuccinate lyase, EC 4.3.2.2
   (S)-2-[5-Amino-1-(5-phospho-D-ribosyl)imidazole-4-carboxamido]succinate <-> 5-Amino-1-(5-Phospho-D-ribosyl)imidazole-4-carboxamide + Fumarate  (cytoplasm)
   Genes: HK33_RS20910 or WP_004150804.1 or WP_004150804.1 or HK33_RS20910
   MetaNetX MNXR95494

3. Phosphoribosylaminoimidazolecarboxamide Formyltransferase, EC 2.1.2.3
   10-Formyltetrahydrofolate + 5-Amino-1-(5-Phospho-D-ribosyl)imidazole-4-carboxamide <-> 5-Formamido-1-(5-phospho-D-ribosyl)imidazole-4-carboxamide + 5,6,7,8-Tetrahydrofolate  (cytoplasm)
   Genes: 1284823.3.2968_12.peg
   Rhea 22195; KEGG R04560; MetaNetX MNXR95639

4. IMP Cyclohydrolase, EC 2.1.2.3, 3.5.4.10
   H2O + IMP <-> 5-Formamido-1-(5-phospho-D-ribosyl)imidazole-4-carboxamide  (cytoplasm)
   Genes: 1284823.3.2968_12.peg
   Rhea 18448; KEGG R01127; MetaNetX MNXR100783

5. Glutamine Phosphoribosyldiphosphate Amidotransferase, EC 2.4.2.14
   L-glutamine + H2O + 5-Phospho-alpha-D-ribose 1-diphosphate -> L-glutamate + Diphosphate + 5-Phospho-beta-D-ribosylamine  (cytoplasm)
   Genes: 1284823.3.1528.peg
   Rhea 14908; KEGG R01072; MetaNetX MNXR100287

6. phosphoribosylglycinamide synthetase, EC 6.3.4.13
   ATP + Glycine + 5-Phospho-beta-D-ribosylamine -> ADP + N1-(5-Phospho-D-ribosyl)glycinamide + H+ + phosphate  (cytoplasm)
   Genes: 1284823.3.2969.peg
   MetaNetX MNXR69784

7. phosphoribosylglycinamide formyltransferase, irreversible, EC 2.1.2.2
   10-Formyltetrahydrofolate + N1-(5-Phospho-D-ribosyl)glycinamide -> N2-Formyl-N1-(5-phospho-D-ribosyl)glycinamide + H+ + 5,6,7,8-Tetrahydrofolate  (cytoplasm)
   Genes: 1284823.3.1616_4.peg or 1284823.3.4831_3.peg
   MetaNetX MNXR2551

8. Phosphoribosylformylglycinamidine Synthase, EC 6.3.5.3
   ATP + N2-Formyl-N1-(5-phospho-D-ribosyl)glycinamide + L-glutamine + H2O -> ADP + 2-(Formamido)-N1-(5-phospho-D-ribosyl)acetamidine + L-glutamate + H+ + phosphate  (cytoplasm)
   Genes: 1284823.3.2541_5_6.peg or 1284823.3.2541_5_6.peg
   MetaNetX MNXR103165

9. phosphoribosylaminoimidazole synthase, EC 6.3.3.1
   ATP + 2-(Formamido)-N1-(5-phospho-D-ribosyl)acetamidine -> ADP + 5-amino-1-(5-phospho-D-ribosyl)imidazole + 2 H+ + phosphate  (cytoplasm)
   Genes: 1284823.3.4830_8.peg
   MetaNetX MNXR103157

10. Phosphoribosylaminoimidazole carboxylase, EC 4.1.1.21
   5-amino-1-(5-phospho-D-ribosyl)imidazole + ATP + Bicarbonate -> 5-amino-1-(5-phospho-D-ribosyl)imidazole-4-carboxylate + ADP + H+ + phosphate  (cytoplasm)
   Genes: 1284823.3.547_9.peg
   MetaNetX MNXR79878

11. phosphoribosylaminoimidazolesuccinocarboxamide synthase, EC 6.3.2.6
   5-amino-1-(5-phospho-D-ribosyl)imidazole-4-carboxylate + L-aspartate + ATP -> (S)-2-[5-Amino-1-(5-phospho-D-ribosyl)imidazole-4-carboxamido]succinate + ADP + H+ + phosphate  (cytoplasm)
   Genes: 1284823.3.2333_10.peg
   MetaNetX MNXR103158

12. GAR transformylase-T, EC 2.1.2.-
   ATP + Formate + N1-(5-Phospho-D-ribosyl)glycinamide -> ADP + N2-Formyl-N1-(5-phospho-D-ribosyl)glycinamide + H+ + phosphate  (cytoplasm)
   Genes: WP_002911418.1 or HK33_RS18825
   MetaNetX MNXR2552

13. Insosine Kinase, EC 2.7.1.73
   ATP + Inosine -> ADP + H+ + IMP  (cytoplasm)
   Genes: HK33_RS24055
   Rhea 21143; KEGG R01131; MetaNetX MNXR100845